One subsystem of 876091.0 (lanl/friendlyNets), a genome-scale metabolic model of uncultured Oscillibacter sp.: 6 reactions and 1 gene.
The model file names no subsystems; reactions are grouped by the subsystem or pathway that their identifiers have in BiGG, VMH, KEGG or MetaCyc, so a group may be only a fragment of its pathway.

1. Biotin:CoA ligase (AMP-forming), EC 6.2.1.11, 6.3.4.10, 6.3.4.11
   BIOT + ATP -> PPi + Biotinyl-5-AMP  (cytosol)
   Genes: SCJ91697.1

2. Biotinyl-5'-AMP:apo-[carboxylase] ligase (AMP-forming), EC 6.3.4.10, 6.3.4.11, 6.3.4.15
   Biotinyl-5-AMP + Apo-[carboxylase] <-> AMP + H+ + Holo-[carboxylase]  (cytosol)
   Genes: SCJ91697.1

3. pimelyl-[acyl-carrier protein] methyl ester hydrolase, EC 3.1.1.85
   O-[S-(6-methoxycarbonylhexanoyl)pantetheine-4'-phosphoryl]-L-serine(1-) residue + H2O -> 7-Hydroxy-7-oxoheptanoyl-[acyl-carrier protein] + Methanol  (cytosol)

4. RXN-11484, EC 2.3.1.47
   L-Alanine + H+ + 7-Hydroxy-7-oxoheptanoyl-[acyl-carrier protein] -> CO2 + 8-Amino-7-oxononanoate + ACP  (cytosol)

5. S-Adenosyl-L-methionine:8-amino-7-oxononanoate aminotransferase, EC 2.6.1.62
   8-Amino-7-oxononanoate + S-Adenosyl-L-methionine -> 7-8-Diaminononanoate + S-Adenosyl-4-methylthio-2-oxobutanoate  (cytosol)

6. 7,8-Diaminononanoate:carbon-dioxide cyclo-ligase, EC 6.3.3.3
   ATP + CO2 + 7-8-Diaminononanoate -> ADP + Phosphate + 3 H+ + Dethiobiotin  (cytosol)

Subsystem: Biotin metabolism